Valine, leucine and isoleucine biosynthesis in Paenibacillus polymyxa M1
Subsystem of Path2Models BMID000000142660, a genome-scale metabolic model of Paenibacillus polymyxa M1. It holds 15 reactions and 11 genes.
The model assigns no subsystems; reactions are grouped by the KEGG pathway of their KEGG reaction, so a group may be only a fragment of its pathway. Arrows are two-way because the pipeline did not curate directions.

- NH4(+) + 2-oxobutanoate <=> L-threonine zwitterion in the intracellular. L-threonine ammonia-lyase (2-oxobutanoate-forming) (EC 4.3.1.19), encoded by PPM_0817. KEGG R00996.
- H2O + citraconate(2-) <=> D-erythro-3-methylmalate(2-) in the intracellular. R03898 (EC 4.2.1.35), encoded by PPM_2860 or PPM_2861. KEGG R03898.
- NADH(2-) + CO(2) + 2-oxobutanoate <=> D-erythro-3-methylmalate(2-) + NAD(+) in the intracellular. (2R,3S)-3-methylmalate:NAD+ oxidoreductase (EC 1.1.1.85, 1.1.1.n5), encoded by PPM_1346. KEGG R00994.
- H(+) + NADH(2-) + (2S)-2-isopropyl-3-oxosuccinate(2-) <=> NAD(+) + (2R,3S)-3-isopropylmalate(2-) in the intracellular. 3-Isopropylmalate:NAD+ oxidoreductase (EC 1.1.1.85), encoded by PPM_1346. KEGG R04426.
- (2R,3S)-3-isopropylmalate(2-) <=> 2-isopropylmaleate(2-) + H2O in the intracellular. 3-Isopropylmalate hydro-lyase (EC 4.2.1.33), encoded by PPM_2860 or PPM_2861. KEGG R04001.
- (2S)-2-isopropylmalate(2-) <=> 2-isopropylmaleate(2-) + H2O in the intracellular. 2-Isopropylmalate hydro-lyase (EC 4.2.1.33), encoded by PPM_2860 or PPM_2861. KEGG R03968.
- H2O + acetyl-CoA(4-) + 3-methyl-2-oxobutanoate <=> H(+) + CoA + (2S)-2-isopropylmalate(2-) in the intracellular. acetyl-CoA:3-methyl-2-oxobutanoate C-acetyltransferase (thioester-hydrolysing, carboxymethyl-forming) (EC 2.3.3.13, 4.1.3.12), encoded by PPM_1345 or PPM_1721. KEGG R01213.
- 3-hydroxy-3-methyl-2-oxobutanoate <=> 2-acetyllactate in the intracellular. 2-Acetolactate methylmutase (EC 1.1.1.86, 5.4.99.3), encoded by PPM_1344. KEGG R03052, R05071.
- H(+) + 2 pyruvate <=> CO(2) + 2-acetyllactate in the intracellular. pyruvate:pyruvate acetaldehydetransferase (decarboxylating) (EC 2.2.1.6, 4.1.3.18), encoded by PPM_0075 or PPM_1342 or PPM_1343 or PPM_2052. KEGG R00006, R00226.
- H(+) + 2-oxobutanoate + pyruvate <=> (S)-2-hydroxy-2-ethyl-3-oxobutanoate + CO(2) in the intracellular. pyruvate:2-oxobutanoate acetaldehydetransferase (decarboxylating) (EC 2.2.1.6, 4.1.3.18), encoded by PPM_0075 or PPM_1342 or PPM_1343 or PPM_2052. KEGG R08648.
- (S)-2-hydroxy-2-ethyl-3-oxobutanoate <=> (R)-3-hydroxy-3-methyl-2-oxopentanoate in the intracellular. (S)-2-Aceto-2-hydroxybutanoate:NADP+ oxidoreductase (isomerizing) (EC 1.1.1.86, 5.4.99.3), encoded by PPM_1344. KEGG R05069.
- H(+) + (R)-3-hydroxy-3-methyl-2-oxopentanoate + NADPH <=> (2R,3R)-2,3-dihydroxy-3-methylpentanoate + NADP(+) in the intracellular. (R)-2,3-Dihydroxy-3-methylpentanoate:NADP+ oxidoreductase (isomerizing) (EC 1.1.1.86), encoded by PPM_1344. KEGG R05068.
- H(+) + 3-hydroxy-3-methyl-2-oxobutanoate + NADPH <=> NADP(+) + 2,3-dihydroxy-3-methylbutanoate in the intracellular. (R)-2,3-Dihydroxy-3-methylbutanoate:NADP+ oxidoreductase (isomerizing) (EC 1.1.1.86), encoded by PPM_1344. KEGG R04440.
- H(+) + (2S)-2-isopropyl-3-oxosuccinate(2-) <=> CO(2) + 4-methyl-2-oxopentanoate in the intracellular. R01652 (EC 1.1.1.85), encoded by PPM_1346. KEGG R01652.
- H2O + citraconate(2-) <=> D-citramalate(2-) in the intracellular. (R)-2-Methylmalate hydro-lyase (EC 4.2.1.35), encoded by PPM_2860 or PPM_2861. KEGG R03896.